xyloglucan degradation II (exoglucanase) in an organism or community that the file does not name
Subsystem of filtered-Reactions.tbl (DriesClose/Validation-PaRMMoSaHN), a genome-scale metabolic model of an organism or community that the file does not name. It holds 14 reactions and 1 gene.

1. glycosyl hydrolase family 35 protein (rxn01228_c0), EC 3.2.1.23
   H2O + Lactose-6-phosphate → Phosphate + LACT  (cytosol)
   Genes: HFBJIN_06925

2. Lactose galactohydrolase (rxn00816_c0), EC 3.2.1.108
   H2O + LACT → D-Glucose + Galactose  (cytosol)
   Genes: HFBJIN_06925

3. Lactose galactohydrolase (rxn15230_c0), EC 3.2.1.108
   H2O + LACT → Galactose + ALPHA-D-GLUCOSE  (cytosol)
   Genes: HFBJIN_06925

4. beta-D-Galactosyl-1,4-beta-D-glucosylceramide galactohydrolase (rxn02409_c0), EC 3.2.1.23
   H2O + LacCer → beta D-Galactose + Glucocerebroside  (cytosol)
   Genes: HFBJIN_06925

5. 3-Ketolactose galactohydrolase (rxn03273_c0), EC 3.2.1.23
   H2O + 3-Ketolactose → beta-D-Glucose + 3-Keto-beta-D-galactose  (cytosol)
   Genes: HFBJIN_06925

6. Gal-beta1->3GalNAc-beta1->4Gal-beta1->4Glc-beta1->1'Cer galactohydrolase (rxn03462_c0), EC 3.2.1.23
   H2O + GA1 → Galactose + GA2  (cytosol)
   Genes: HFBJIN_06925

7. glycosyl hydrolase family 35 protein (rxn06751_c0), EC 3.2.1.23
   H2O + GM1 ⇌ Galactose + GM2  (cytosol)
   Genes: HFBJIN_06925

8. beta-D-Galactosyl-1,4-beta-D-glucosylceramide galactohydrolase (rxn11567_c0), EC 3.2.1.23
   H2O + LacCer → Galactose + Glucocerebroside  (cytosol)
   Genes: HFBJIN_06925

9. D-Galactosyl-N-acetyl-D-galactosaminyl-(N-acetylneuraminyl)-D- galactosyl-D-glucosylceramide galactohydrolase (rxn11612_c0), EC 3.2.1.23
   H2O + GM1 → Galactose + GM2  (cytosol)
   Genes: HFBJIN_06925

10. R06099 (rxn15402_c0), EC 3.2.1.23
   H2O + LacCer → Glucocerebroside + alpha-D-Galactose  (cytosol)
   Genes: HFBJIN_06925

11. D-Galactosyl-N-acetyl-D-galactosaminyl-(N-acetylneuraminyl)-D- galactosyl-D-glucosylceramide galactohydrolase (rxn15483_c0), EC 3.2.1.23
   H2O + GM1 → beta D-Galactose + GM2  (cytosol)
   Genes: HFBJIN_06925

12. D-Galactosyl-N-acetyl-D-galactosaminyl-(N-acetylneuraminyl)-D- galactosyl-D-glucosylceramide galactohydrolase (rxn15484_c0), EC 3.2.1.23
   H2O + GM1 → GM2 + alpha-D-Galactose  (cytosol)
   Genes: HFBJIN_06925

13. Gal-beta1->3GalNAc-beta1->4Gal-beta1->4Glc-beta1->1'Cer galactohydrolase (rxn15513_c0), EC 3.2.1.23
   H2O + GA1 → beta D-Galactose + GA2  (cytosol)
   Genes: HFBJIN_06925

14. Gal-beta1->3GalNAc-beta1->4Gal-beta1->4Glc-beta1->1'Cer galactohydrolase (rxn15514_c0), EC 3.2.1.23
   H2O + GA1 → GA2 + alpha-D-Galactose  (cytosol)
   Genes: HFBJIN_06925